# Biosynthesis of cofactors - Labrenzia sp. VG12 (part 1 of 2)
KEGG pathway labr01240
Organism: Labrenzia sp. VG12 (Prokaryotes > Bacteria > Alphaproteobacteria > Labrenzia)
Derived from the reference map by orthology, which does not show that the pathway is active here.
Class: Pathway map

## Cobalamin biosynthesis, cobyrinate a,c-diamide => cobalamin (module M00122, complete in this genome)
(1) Cob(II)yrinate a,c diamide => Adenosyl cobyrinate a,c diamide. 2 ATP + 2 Cob(II)yrinate a,c diamide + [Reduced NADPH---hemoprotein reductase] <=> 2 Triphosphate + 2 Adenosyl cobyrinate a,c diamide + [Oxidized NADPH---hemoprotein reductase] (R12184, EC 2.5.1.17). Catalysed by cob(I)alamin adenosyltransferase: CHH27_19290; cob(I)alamin adenosyltransferase: cobO (CHH27_05065).
(2) Adenosyl cobyrinate a,c diamide => Adenosyl cobyrinate hexaamide. Adenosyl cobyrinate a,c diamide + 4 L-Glutamine + 4 ATP + 4 H2O <=> Adenosyl cobyrinate hexaamide + 4 L-Glutamate + 4 Orthophosphate + 4 ADP (R05225, EC 6.3.5.10). Catalysed by adenosylcobyric acid synthase: CHH27_05070.
(3) Adenosyl cobyrinate hexaamide => Adenosyl cobinamide. ATP + Adenosyl cobyrinate hexaamide + (R)-1-Aminopropan-2-ol <=> ADP + Orthophosphate + Adenosyl cobinamide (R07302, EC 6.3.1.10). Catalysed by cobalamin biosynthesis protein CobC: CHH27_05090; adenosylcobinamide-phosphate synthase: CHH27_05085.
(4) Adenosyl cobinamide => Adenosyl cobinamide phosphate. Adenosyl cobinamide + ATP <=> Adenosyl cobinamide phosphate + ADP (R05221, EC 2.7.1.156). Catalysed by adenosylcobinamide kinase / adenosylcobinamide-phosphate guanylyltransferase: CHH27_05050. Alternatively: Adenosyl cobinamide + GTP <=> Adenosyl cobinamide phosphate + GDP (R06558, EC 2.7.1.156). Catalysed by adenosylcobinamide kinase / adenosylcobinamide-phosphate guanylyltransferase: CHH27_05050.
* Alternative to steps 3-4: Adenosyl cobyrinate hexaamide => Adenosyl cobinamide phosphate. Adenosyl cobyrinate hexaamide + D-1-Aminopropan-2-ol O-phosphate + ATP <=> Adenosyl cobinamide phosphate + ADP + Orthophosphate (R06529, EC 6.3.1.10). Catalysed by cobalamin biosynthesis protein CobC: CHH27_05090; adenosylcobinamide-phosphate synthase: CHH27_05085.
(5) Adenosyl cobinamide phosphate => Adenosine-GDP-cobinamide. Adenosyl cobinamide phosphate + GTP <=> Adenosine-GDP-cobinamide + Diphosphate (R05222, EC 2.7.7.62). Catalysed by adenosylcobinamide kinase / adenosylcobinamide-phosphate guanylyltransferase: CHH27_05050.
(6) New starting compound: Dimethylbenzimidazole => N1-(5-Phospho-alpha-D-ribosyl)-5,6-dimethylbenzimidazole. Nicotinate D-ribonucleotide + Dimethylbenzimidazole <=> Nicotinate + N1-(5-Phospho-alpha-D-ribosyl)-5,6-dimethylbenzimidazole + H+ (R04148, EC 2.4.2.21). Catalysed by nicotinate-nucleotide--dimethylbenzimidazole phosphoribosyltransferase: cobT (CHH27_03880).
(7) N1-(5-Phospho-alpha-D-ribosyl)-5,6-dimethylbenzimidazole => alpha-Ribazole. N1-(5-Phospho-alpha-D-ribosyl)-5,6-dimethylbenzimidazole + H2O <=> alpha-Ribazole + Orthophosphate (R04594, EC 3.1.3.73). Catalysed by alpha-ribazole phosphatase: CHH27_15815.
(8) Adenosine-GDP-cobinamide + alpha-Ribazole => Cobamide coenzyme. Cobamide coenzyme + GMP <=> Adenosine-GDP-cobinamide + alpha-Ribazole (R05223, EC 2.7.8.26). Catalysed by adenosylcobinamide-GDP ribazoletransferase: CHH27_03875.

## Tetrahydrofolate biosynthesis, GTP => THF (module M00126, complete in this genome)
(1) GTP => Formamidopyrimidine nucleoside triphosphate. GTP + H2O <=> Formamidopyrimidine nucleoside triphosphate (R00428, EC 3.5.4.16). Catalysed by GTP cyclohydrolase IA: folE (CHH27_08210), folE (CHH27_10300).
(2) Formamidopyrimidine nucleoside triphosphate => 2,5-Diaminopyrimidine nucleoside triphosphate. Formamidopyrimidine nucleoside triphosphate + H2O <=> 2,5-Diaminopyrimidine nucleoside triphosphate + Formate (R05046, EC 3.5.4.16). Catalysed by GTP cyclohydrolase IA: folE.
(3) 2,5-Diaminopyrimidine nucleoside triphosphate <=> 2,5-Diamino-6-(5'-triphosphoryl-3',4'-trihydroxy-2'-oxopentyl)-amino-4-oxopyrimidine (R05048, EC 3.5.4.16). Catalysed by GTP cyclohydrolase IA: folE.
(4) 2,5-Diamino-6-(5'-triphosphoryl-3',4'-trihydroxy-2'-oxopentyl)-amino-4-oxopyrimidine => 7,8-Dihydroneopterin 3'-triphosphate. 7,8-Dihydroneopterin 3'-triphosphate + H2O <=> 2,5-Diamino-6-(5'-triphosphoryl-3',4'-trihydroxy-2'-oxopentyl)-amino-4-oxopyrimidine (R04639, EC 3.5.4.16). Catalysed by GTP cyclohydrolase IA: folE.
(5) 7,8-Dihydroneopterin 3'-triphosphate => Dihydroneopterin phosphate. Reaction R04638. No gene is listed for this step.
(6) Dihydroneopterin phosphate => 7,8-Dihydroneopterin. Reaction R04621. No gene is listed for this step.
* Alternative to steps 5-6: 7,8-Dihydroneopterin 3'-triphosphate => 7,8-Dihydroneopterin. 7,8-Dihydroneopterin 3'-triphosphate + 3 H2O <=> 7,8-Dihydroneopterin + 3 Orthophosphate (R04620, EC 3.1.3.1). Catalysed by alkaline phosphatase D: CHH27_17880.
(7) 7,8-Dihydroneopterin => 6-(Hydroxymethyl)-7,8-dihydropterin. 7,8-Dihydroneopterin <=> Glycolaldehyde + 6-(Hydroxymethyl)-7,8-dihydropterin (R03504, EC 4.1.2.25). Catalysed by 7,8-dihydroneopterin aldolase/epimerase/oxygenase: CHH27_16845.
(8) 6-(Hydroxymethyl)-7,8-dihydropterin => 6-Hydroxymethyl-7,8-dihydropterin diphosphate. ATP + 6-(Hydroxymethyl)-7,8-dihydropterin <=> AMP + 6-Hydroxymethyl-7,8-dihydropterin diphosphate (R03503, EC 2.7.6.3). Catalysed by 2-amino-4-hydroxy-6-hydroxymethyldihydropteridine diphosphokinase: folK (CHH27_17870).
(9) From the product of step 7: 6-(Hydroxymethyl)-7,8-dihydropterin => Dihydropteroate. 6-(Hydroxymethyl)-7,8-dihydropterin + 4-Aminobenzoate <=> Dihydropteroate + H2O (R03066, EC 2.5.1.15). Catalysed by dihydropteroate synthase: CHH27_16840, folP (CHH27_17875).
(10) From the product of step 8: 6-Hydroxymethyl-7,8-dihydropterin diphosphate => Dihydropteroate. 6-Hydroxymethyl-7,8-dihydropterin diphosphate + 4-Aminobenzoate <=> Diphosphate + Dihydropteroate (R03067, EC 2.5.1.15). Catalysed by dihydropteroate synthase: CHH27_16840, folP.
(11) Dihydropteroate => Dihydrofolate. ATP + Dihydropteroate + L-Glutamate <=> ADP + Orthophosphate + Dihydrofolate (R02237, EC 6.3.2.12, 6.3.2.17). Catalysed by dihydrofolate synthase / folylpolyglutamate synthase: CHH27_19695.
(12) Dihydrofolate <=> Tetrahydrofolate. Tetrahydrofolate + NAD+ <=> Dihydrofolate + NADH + H+ (R00936, EC 1.5.1.3). Catalysed by dihydrofolate reductase: CHH27_11210. Alternatively: Tetrahydrofolate + NADP+ <=> Dihydrofolate + NADPH + H+ (R00939, EC 1.5.1.3). Catalysed by dihydrofolate reductase: CHH27_11210.

## Pyrimidine ribonucleotide biosynthesis, UMP => UDP/UTP,CDP/CTP (module M00052, complete in this genome)
(1) UMP <=> UDP. ATP + UMP <=> ADP + UDP (R00158, EC 2.7.4.22). Catalysed by uridylate kinase: CHH27_06790.
(2) UDP <=> UTP. ATP + UDP <=> ADP + UTP (R00156, EC 2.7.4.6). Catalysed by nucleoside-diphosphate kinase: CHH27_03220.
(3) UTP => CTP. ATP + UTP + Ammonia <=> ADP + Orthophosphate + CTP (R00571, EC 6.3.4.2). Catalysed by CTP synthase: CHH27_06360. Alternatively: ATP + UTP + L-Glutamine + H2O <=> ADP + Orthophosphate + CTP + L-Glutamate (R00573, EC 6.3.4.2). Catalysed by CTP synthase: CHH27_06360.
(4) CTP <=> CDP. ATP + CDP <=> ADP + CTP (R00570, EC 2.7.4.6). Catalysed by nucleoside-diphosphate kinase: CHH27_03220.

## NAD biosynthesis, aspartate => quinolinate => NAD (module M00115, complete in this genome)
(1) L-Aspartate => Iminoaspartate. L-Aspartate + Oxygen <=> Iminoaspartate + Hydrogen peroxide (R00481, EC 1.4.3.16). Catalysed by L-aspartate oxidase: CHH27_26050.
(2) Iminoaspartate => Quinolinate. Quinolinate + 2 H2O + Orthophosphate <=> Iminoaspartate + Glycerone phosphate (R04292, EC 2.5.1.72). Catalysed by quinolinate synthase: CHH27_26045.
(3) Quinolinate => Nicotinate D-ribonucleotide. Nicotinate D-ribonucleotide + Diphosphate + CO2 <=> Quinolinate + 5-Phospho-alpha-D-ribose 1-diphosphate (R03348, EC 2.4.2.19). Catalysed by nicotinate-nucleotide pyrophosphorylase (carboxylating): CHH27_26055.
(4) Nicotinate D-ribonucleotide => Deamino-NAD+. ATP + Nicotinate D-ribonucleotide <=> Diphosphate + Deamino-NAD+ (R03005, EC 2.7.7.18). Catalysed by nicotinate-nucleotide adenylyltransferase: CHH27_23160.
(5) Deamino-NAD+ => NAD+. ATP + Deamino-NAD+ + Ammonia <=> AMP + Diphosphate + NAD+ (R00189, EC 6.3.1.5). Catalysed by NAD+ synthase: CHH27_02810.

## Coenzyme A biosynthesis, pantothenate => CoA (module M00120, complete in this genome)
(1) Pantothenate => D-4'-Phosphopantothenate. ATP + Pantothenate <=> ADP + D-4'-Phosphopantothenate (R03018, EC 2.7.1.33). Catalysed by type I pantothenate kinase: CHH27_19775.
(2) D-4'-Phosphopantothenate => (R)-4'-Phosphopantothenoyl-L-cysteine. CTP + D-4'-Phosphopantothenate + L-Cysteine <=> CMP + Diphosphate + (R)-4'-Phosphopantothenoyl-L-cysteine (R04231, EC 6.3.2.5). Catalysed by phosphopantothenoylcysteine decarboxylase / phosphopantothenate---cysteine ligase: coaBC (CHH27_19820).
(3) (R)-4'-Phosphopantothenoyl-L-cysteine => Pantetheine 4'-phosphate. (R)-4'-Phosphopantothenoyl-L-cysteine <=> Pantetheine 4'-phosphate + CO2 (R03269, EC 4.1.1.36). Catalysed by phosphopantothenoylcysteine decarboxylase / phosphopantothenate---cysteine ligase: coaBC.
(4) Pantetheine 4'-phosphate => Dephospho-CoA. ATP + Pantetheine 4'-phosphate <=> Diphosphate + Dephospho-CoA (R03035, EC 2.7.7.3). Catalysed by pantetheine-phosphate adenylyltransferase: CHH27_05675.
(5) Dephospho-CoA => CoA. ATP + Dephospho-CoA <=> ADP + CoA (R00130, EC 2.7.1.24). Catalysed by dephospho-CoA kinase: CHH27_19575.

## Molybdenum cofactor biosynthesis, GTP => molybdenum cofactor (module M00880, complete in this genome)
(1) GTP => (8S)-3',8-Cyclo-7,8-dihydroguanosine 5'-triphosphate. GTP + S-Adenosyl-L-methionine + Reduced acceptor <=> (8S)-3',8-Cyclo-7,8-dihydroguanosine 5'-triphosphate + 5'-Deoxyadenosine + L-Methionine + Acceptor (R09394, EC 4.1.99.22). Catalysed by GTP 3',8-cyclase: CHH27_04040.
(2) (8S)-3',8-Cyclo-7,8-dihydroguanosine 5'-triphosphate => Precursor Z. (8S)-3',8-Cyclo-7,8-dihydroguanosine 5'-triphosphate + H2O <=> Precursor Z + Diphosphate (R11372, EC 4.6.1.17). Catalysed by cyclic pyranopterin monophosphate synthase: moaC (CHH27_06390).
(3) Precursor Z => Molybdopterin. Precursor Z + 2 Thiocarboxy-[sulfur-carrier protein] <=> Molybdopterin + 2 Sulfur-carrier protein (R09395, EC 2.8.1.12). Catalysed by molybdopterin synthase catalytic subunit: CHH27_12675.
(4) Molybdopterin => Adenylated molybdopterin. ATP + Molybdopterin <=> Diphosphate + Adenylated molybdopterin (R09726, EC 2.7.7.75). Catalysed by molybdopterin adenylyltransferase: moaB (CHH27_25935).
(5) Adenylated molybdopterin => Molybdoenzyme molybdenum cofactor. Adenylated molybdopterin + Molybdate <=> Molybdoenzyme molybdenum cofactor + AMP + H2O (R09735, EC 2.10.1.1). Catalysed by molybdopterin molybdotransferase: CHH27_03990, CHH27_06395.

## Adenine ribonucleotide biosynthesis, IMP => ADP,ATP (module M00049, complete in this genome)
(1) IMP => N6-(1,2-Dicarboxyethyl)-AMP. GTP + IMP + L-Aspartate <=> GDP + Orthophosphate + N6-(1,2-Dicarboxyethyl)-AMP (R01135, EC 6.3.4.4). Catalysed by adenylosuccinate synthase: CHH27_15790.
(2) N6-(1,2-Dicarboxyethyl)-AMP => AMP. N6-(1,2-Dicarboxyethyl)-AMP <=> Fumarate + AMP (R01083, EC 4.3.2.2). Catalysed by adenylosuccinate lyase: CHH27_09305.
(3) AMP => ADP. ATP + AMP <=> 2 ADP (R00127, EC 2.7.4.3). Catalysed by adenylate kinase: CHH27_07795.
(4) ADP => ATP. ATP + NDP <=> ADP + Nucleoside triphosphate (R00331, EC 2.7.4.6). Catalysed by nucleoside-diphosphate kinase: CHH27_03220.

## C1-unit interconversion, prokaryotes (module M00140, complete in this genome)
(1) Tetrahydrofolate => 5,10-Methylenetetrahydrofolate. 5,10-Methylenetetrahydrofolate + Glycine + H2O <=> Tetrahydrofolate + L-Serine (R00945, EC 2.1.2.1). Catalysed by glycine hydroxymethyltransferase: glyA (CHH27_02255), CHH27_27045.
(2) 5,10-Methylenetetrahydrofolate <=> 5,10-Methenyltetrahydrofolate. 5,10-Methylenetetrahydrofolate + NADP+ <=> 5,10-Methenyltetrahydrofolate + NADPH (R01220, EC 1.5.1.5). Catalysed by methylenetetrahydrofolate dehydrogenase (NADP+) / methenyltetrahydrofolate cyclohydrolase: CHH27_04150.
(3) 5,10-Methenyltetrahydrofolate <=> 10-Formyltetrahydrofolate. 5,10-Methenyltetrahydrofolate + H2O <=> 10-Formyltetrahydrofolate + H+ (R01655, EC 3.5.4.9). Catalysed by methylenetetrahydrofolate dehydrogenase (NADP+) / methenyltetrahydrofolate cyclohydrolase: CHH27_04150.
(4) 10-Formyltetrahydrofolate => Tetrahydrofolate. Tetrahydrofolate + Formate + ATP <=> ADP + Orthophosphate + 10-Formyltetrahydrofolate (R00943, EC 6.3.4.3). Catalysed by formate--tetrahydrofolate ligase: CHH27_02595.

## Lipoic acid biosynthesis, plants and bacteria, octanoyl-ACP => dihydrolipoyl-E2/H (module M00881, complete in this genome)
(1) Octanoyl-[acp] => [Lipoyl-carrier protein E2]-N6-octanoyl-L-lysine. Octanoyl-[acp] + Lipoyl-carrier protein E2 <=> [Lipoyl-carrier protein E2]-N6-octanoyl-L-lysine + Acyl-carrier protein (R12427, EC 2.3.1.181). Catalysed by lipoyl(octanoyl) transferase: CHH27_07585.
(2) [Lipoyl-carrier protein E2]-N6-octanoyl-L-lysine => Enzyme N6-(dihydrolipoyl)lysine. [Lipoyl-carrier protein E2]-N6-octanoyl-L-lysine + [Fe-S] cluster scaffold protein carrying a [4Fe-4S]2+ cluster + 2 S-Adenosyl-L-methionine + 2 Reduced [2Fe-2S] ferredoxin + 8 H+ <=> Enzyme N6-(dihydrolipoyl)lysine + [Fe-S] cluster scaffold protein + 2 Hydrogen sulfide + 4 Fe2+ + 2 L-Methionine + 2 5'-Deoxyadenosine + 2 Oxidized [2Fe-2S] ferredoxin (R12423, EC 2.8.1.8). Catalysed by lipoyl synthase: lipA (CHH27_06195).
(3) From the substrate of step 1: Octanoyl-[acp] => [Glycine cleavage system H]-N6-octanoyl-L-lysine. Octanoyl-[acp] + Glycine cleavage system H <=> [Glycine cleavage system H]-N6-octanoyl-L-lysine + Acyl-carrier protein (R12428, EC 2.3.1.181). Catalysed by lipoyl(octanoyl) transferase: CHH27_07585.
(4) [Glycine cleavage system H]-N6-octanoyl-L-lysine => Dihydrolipoylprotein. [Glycine cleavage system H]-N6-octanoyl-L-lysine + [Fe-S] cluster scaffold protein carrying a [4Fe-4S]2+ cluster + 2 S-Adenosyl-L-methionine + 2 Reduced [2Fe-2S] ferredoxin + 8 H+ <=> Dihydrolipoylprotein + [Fe-S] cluster scaffold protein + 2 Hydrogen sulfide + 4 Fe2+ + 2 L-Methionine + 2 5'-Deoxyadenosine + 2 Oxidized [2Fe-2S] ferredoxin (R12424, EC 2.8.1.8). Catalysed by lipoyl synthase: lipA.

## Glutathione biosynthesis, glutamate => glutathione (module M00118, complete in this genome)
(1) L-Glutamate => gamma-L-Glutamyl-L-cysteine. ATP + L-Glutamate + L-Cysteine <=> ADP + Orthophosphate + gamma-L-Glutamyl-L-cysteine (R00894, EC 6.3.2.2). Catalysed by glutamate---cysteine ligase: CHH27_25105.
(2) gamma-L-Glutamyl-L-cysteine => Glutathione. ATP + gamma-L-Glutamyl-L-cysteine + Glycine <=> ADP + Orthophosphate + Glutathione (R00497, EC 6.3.2.3). Catalysed by glutathione synthase: CHH27_20125.

## Cobalamin biosynthesis, anaerobic, uroporphyrinogen III => sirohydrochlorin => cobyrinate a,c-diamide (module M00924, partly present)
(1) Uroporphyrinogen III => Precorrin 2. 2 S-Adenosyl-L-methionine + Uroporphyrinogen III <=> 2 S-Adenosyl-L-homocysteine + Precorrin 2 (R03194, EC 2.1.1.107). Catalysed by uroporphyrin-III C-methyltransferase / precorrin-2 dehydrogenase / sirohydrochlorin ferrochelatase: cobA (CHH27_24800), CHH27_27320; uroporphyrin-III C-methyltransferase: cobA (CHH27_23490).
(2) Precorrin 2 => Sirohydrochlorin. Precorrin 2 + NAD+ <=> Sirohydrochlorin + NADH + H+ (R03947, EC 1.3.1.76). Catalysed by uroporphyrin-III C-methyltransferase / precorrin-2 dehydrogenase / sirohydrochlorin ferrochelatase: cobA, CHH27_27320.
(3) Sirohydrochlorin => Cobalt-sirohydrochlorin. Sirohydrochlorin + Cobalt ion <=> Cobalt-sirohydrochlorin + 2 H+ (R05807, EC 4.99.1.3). Catalysed by sirohydrochlorin cobaltochelatase: CHH27_23555.
(4) Cobalt-sirohydrochlorin => Cobalt-factor III. Cobalt-sirohydrochlorin + S-Adenosyl-L-methionine <=> Cobalt-factor III + S-Adenosyl-L-homocysteine (R05808, EC 2.1.1.151). Catalysed by precorrin-2/cobalt-factor-2 C20-methyltransferase: cobI (CHH27_23535).
(5) Cobalt-factor III => Cobalt-precorrin 4. S-Adenosyl-L-methionine + Cobalt-factor III + Reduced acceptor <=> S-Adenosyl-L-homocysteine + Cobalt-precorrin 4 + Acceptor (R11580, EC 2.1.1.272). Catalysed by cobalt-precorrin 5A hydrolase / cobalt-factor III methyltransferase / precorrin-3B C17-methyltransferase: cobJ (CHH27_23530).
(6) Cobalt-precorrin 4 => Cobalt-precorrin 5A. Cobalt-precorrin 4 + S-Adenosyl-L-methionine <=> Cobalt-precorrin 5A + S-Adenosyl-L-homocysteine (R05810, EC 2.1.1.271). Catalysed by precorrin-4/cobalt-precorrin-4 C11-methyltransferase: cobM (CHH27_23525).
(7) Cobalt-precorrin 5A => Cobalt-precorrin 5B. Cobalt-precorrin 5A + H2O <=> Cobalt-precorrin 5B + Acetaldehyde (R07772, EC 3.7.1.12). Catalysed by cobalt-precorrin 5A hydrolase / cobalt-factor III methyltransferase / precorrin-3B C17-methyltransferase: cobJ.
(8) Cobalt-precorrin 5B => Cobalt-precorrin 6. Cobalt-precorrin 5B + S-Adenosyl-L-methionine <=> Cobalt-precorrin 6 + S-Adenosyl-L-homocysteine (R07773, EC 2.1.1.195). Catalysed by cobalt-precorrin-5B (C1)-methyltransferase: CHH27_23485.
(9) Cobalt-precorrin 6 => Cobalt-dihydro-precorrin 6. Cobalt-precorrin 6 + NADH + H+ <=> Cobalt-dihydro-precorrin 6 + NAD+ (R05812, EC 1.3.1.106). Catalysed by precorrin-6A/cobalt-precorrin-6A reductase: CHH27_23480.
(10) Cobalt-dihydro-precorrin 6 => Cobalt-precorrin 7. Cobalt-dihydro-precorrin 6 + S-Adenosyl-L-methionine <=> Cobalt-precorrin 7 + S-Adenosyl-L-homocysteine + CO2 (R07774, EC 2.1.1.196). Catalysed by precorrin-6B C5,15-methyltransferase / cobalt-precorrin-6B C5,C15-methyltransferase: CHH27_23540.
(11) Cobalt-precorrin 7 => Cobalt-precorrin 8. Cobalt-precorrin 7 + S-Adenosyl-L-methionine <=> Cobalt-precorrin 8 + S-Adenosyl-L-homocysteine (R07775, EC 2.1.1.289). Catalysed by precorrin-6B C5,15-methyltransferase / cobalt-precorrin-6B C5,C15-methyltransferase: CHH27_23540.
(12) Cobalt-precorrin 8 <=> Cobyrinate (R05814, EC 5.4.99.60). Catalysed by precorrin-8X/cobalt-precorrin-8 methylmutase: CHH27_23550.
(13) Cobyrinate => Cob(II)yrinate a,c diamide. Cobyrinate + 2 L-Glutamine + 2 ATP + 2 H2O <=> Cob(II)yrinate a,c diamide + 2 L-Glutamate + 2 ADP + 2 Orthophosphate (R05815, EC 6.3.5.11). Catalysed by cobyrinic acid a,c-diamide synthase: CHH27_23495.

## Heme biosynthesis, plants and bacteria, glutamate => heme (module M00121, partly present)
(1) L-Glutamate => L-Glutamyl-tRNA(Glu). tRNA(Glu) + L-Glutamate + ATP <=> L-Glutamyl-tRNA(Glu) + Diphosphate + AMP (R05578, EC 6.1.1.17). Catalysed by glutamyl-tRNA synthetase: CHH27_02820, CHH27_06720.
(2) L-Glutamyl-tRNA(Glu) => (S)-4-Amino-5-oxopentanoate. Reaction R04109. No gene is listed for this step.
(3) (S)-4-Amino-5-oxopentanoate => 5-Aminolevulinate. 5-Aminolevulinate <=> (S)-4-Amino-5-oxopentanoate (R02272, EC 5.4.3.8). Catalysed by glutamate-1-semialdehyde 2,1-aminomutase: CHH27_14505.
(4) 5-Aminolevulinate => Porphobilinogen. 2 5-Aminolevulinate <=> Porphobilinogen + 2 H2O (R00036, EC 4.2.1.24). Catalysed by porphobilinogen synthase: CHH27_02195.
(5) Porphobilinogen => Hydroxymethylbilane. 4 Porphobilinogen + H2O <=> Hydroxymethylbilane + 4 Ammonia (R00084, EC 2.5.1.61). Catalysed by hydroxymethylbilane synthase: CHH27_17450.
(6) Hydroxymethylbilane => Uroporphyrinogen III. Hydroxymethylbilane <=> Uroporphyrinogen III + H2O (R03165, EC 4.2.1.75). Catalysed by uroporphyrinogen-III synthase: CHH27_17445.
(7) Uroporphyrinogen III => Coproporphyrinogen III. Uroporphyrinogen III <=> Coproporphyrinogen III + 4 CO2 (R03197, EC 4.1.1.37). Catalysed by uroporphyrinogen decarboxylase: CHH27_19555.
(8) Coproporphyrinogen III => Protoporphyrinogen IX. Coproporphyrinogen III + Oxygen <=> Protoporphyrinogen IX + 2 CO2 + 2 H2O (R03220, EC 1.3.3.3). Catalysed by coproporphyrinogen III oxidase: CHH27_13055. Alternatively: Coproporphyrinogen III + 2 S-Adenosyl-L-methionine <=> Protoporphyrinogen IX + 2 CO2 + 2 L-Methionine + 2 5'-Deoxyadenosine (R06895, EC 1.3.98.3). Catalysed by oxygen-independent coproporphyrinogen III oxidase: hemN (CHH27_27030).
(9) Protoporphyrinogen IX => Protoporphyrin. Protoporphyrinogen IX + 3 Quinone <=> Protoporphyrin + 3 Hydroquinone (R09489, EC 1.3.5.3). Catalysed by menaquinone-dependent protoporphyrinogen oxidase: CHH27_21380. Alternatively: Protoporphyrinogen IX + 3 Acceptor <=> Protoporphyrin + 3 Reduced acceptor (R12605, EC 1.3.99.-). Catalysed by protoporphyrinogen IX oxidase: CHH27_19550.
(10) Protoporphyrin => Heme. Protoporphyrin + Fe2+ <=> Heme + 2 H+ (R00310, EC 4.98.1.1). Catalysed by protoporphyrin/coproporphyrin ferrochelatase: CHH27_16445.

## Cobalamin biosynthesis, aerobic, uroporphyrinogen III => precorrin 2 => cobyrinate a,c-diamide (module M00925, partly present)
(1) Uroporphyrinogen III => Precorrin 2. Reaction R03194 (cobA, CHH27_27320), as in step 1 of module M00924.
(2) Precorrin 2 => Precorrin 3A. S-Adenosyl-L-methionine + Precorrin 2 <=> S-Adenosyl-L-homocysteine + Precorrin 3A + H+ (R03948, EC 2.1.1.130). Catalysed by precorrin-2/cobalt-factor-2 C20-methyltransferase: cobI.
(3) Precorrin 3A => Precorrin 3B. Reaction R05217. No gene is listed for this step.
(4) Precorrin 3B => Precorrin 4. S-Adenosyl-L-methionine + Precorrin 3B <=> S-Adenosyl-L-homocysteine + Precorrin 4 (R05180, EC 2.1.1.131). Catalysed by cobalt-precorrin 5A hydrolase / cobalt-factor III methyltransferase / precorrin-3B C17-methyltransferase: cobJ.
(5) Precorrin 4 => Precorrin 5. S-Adenosyl-L-methionine + Precorrin 4 <=> S-Adenosyl-L-homocysteine + Precorrin 5 (R05181, EC 2.1.1.133). Catalysed by precorrin-4/cobalt-precorrin-4 C11-methyltransferase: cobM.
(6) Precorrin 5 => Precorrin 6X. Reaction R05219. No gene is listed for this step.
(7) Precorrin 6X => Precorrin 6Y. Precorrin 6Y + NADP+ <=> Precorrin 6X + NADPH + H+ (R05150, EC 1.3.1.54). Catalysed by precorrin-6A/cobalt-precorrin-6A reductase: CHH27_23480.
(8) Precorrin 6Y => Precorrin 8X. 2 S-Adenosyl-L-methionine + Precorrin 6Y <=> 2 S-Adenosyl-L-homocysteine + Precorrin 8X + CO2 (R05149, EC 2.1.1.132). Catalysed by precorrin-6B C5,15-methyltransferase / cobalt-precorrin-6B C5,C15-methyltransferase: CHH27_23540.
(9) Precorrin 8X <=> Hydrogenobyrinate (R05177, EC 5.4.99.61). Catalysed by precorrin-8X/cobalt-precorrin-8 methylmutase: CHH27_23550.
(10) Hydrogenobyrinate => Hydrogenobyrinate a,c diamide. Hydrogenobyrinate + 2 L-Glutamine + 2 ATP + 2 H2O <=> Hydrogenobyrinate a,c diamide + 2 Orthophosphate + 2 L-Glutamate + 2 ADP (R05224, EC 6.3.5.9). Catalysed by cobyrinic acid a,c-diamide synthase: CHH27_23495.
(11) Hydrogenobyrinate a,c diamide => Cob(II)yrinate a,c diamide. Hydrogenobyrinate a,c diamide + Cobalt ion + ATP + H2O <=> Cob(II)yrinate a,c diamide + Orthophosphate + ADP + H+ (R05227, EC 6.6.1.2). Catalysed by cobaltochelatase CobN: CHH27_05060; cobaltochelatase CobS: cobS (CHH27_17955); cobaltochelatase CobT: cobT (CHH27_17950).

## Riboflavin biosynthesis, plants and bacteria, GTP => riboflavin/FMN/FAD (module M00125, partly present)
(1) GTP => 2,5-Diamino-6-(5-phospho-D-ribosylamino)pyrimidin-4(3H)-one. GTP + 4 H2O <=> Formate + 2,5-Diamino-6-(5-phospho-D-ribosylamino)pyrimidin-4(3H)-one + 2 Orthophosphate (R00425, EC 3.5.4.25). Catalysed by 3,4-dihydroxy 2-butanone 4-phosphate synthase / GTP cyclohydrolase II: ribB (CHH27_26360).
(2) 2,5-Diamino-6-(5-phospho-D-ribosylamino)pyrimidin-4(3H)-one => 5-Amino-6-(5'-phosphoribosylamino)uracil. 2,5-Diamino-6-(5-phospho-D-ribosylamino)pyrimidin-4(3H)-one + H2O <=> 5-Amino-6-(5'-phosphoribosylamino)uracil + Ammonia (R03459, EC 3.5.4.26). Catalysed by diaminohydroxyphosphoribosylaminopyrimidine deaminase / 5-amino-6-(5-phosphoribosylamino)uracil reductase: ribD (CHH27_02265).
(3) 5-Amino-6-(5'-phosphoribosylamino)uracil => 5-Amino-6-(5'-phospho-D-ribitylamino)uracil. 5-Amino-6-(5'-phospho-D-ribitylamino)uracil + NADP+ <=> 5-Amino-6-(5'-phosphoribosylamino)uracil + NADPH + H+ (R03458, EC 1.1.1.193). Catalysed by diaminohydroxyphosphoribosylaminopyrimidine deaminase / 5-amino-6-(5-phosphoribosylamino)uracil reductase: ribD.
